# Metabolic pathways - Muntiacus reevesi (Reeves' muntjac) (part 13 of 13)
KEGG pathway mree01100
Organism: Muntiacus reevesi (Reeves' muntjac) (Eukaryotes > Animals > Mammals > Artiodactyla)
The steps and any description are KEGG's general ones. This genome's genes are matched to them by orthology.

Further reactions:
Sialyl-3-paragloboside <=> IV3NeuAc,III3Fuc-nLc4Cer. GDP-L-fucose + Sialyl-3-paragloboside <=> GDP + IV3NeuAc,III3Fuc-nLc4Cer (R06075, EC 2.4.1.65, 2.4.1.-). Catalysed by galactoside alpha-1,3-fucosyltransferase 5: 136166758; galactoside alpha-1,3-fucosyltransferase 7: FUT7 (136162622).
Type IA glycolipid <=> IV2Fuc-Lc4Cer. UDP-N-acetyl-D-galactosamine + IV2Fuc-Lc4Cer <=> UDP + Type IA glycolipid (R06167, EC 2.4.1.40). Catalysed by histo-blood group ABO system transferase: ABO.
L-Allothreonine <=> Glycine. L-Allothreonine <=> Glycine + Acetaldehyde (R06171, EC 4.1.2.48). Catalysed by threonine aldolase: 136150029.
Type II A antigen <=> IV2Fuc-nLc4Cer. UDP-N-acetyl-D-galactosamine + IV2Fuc-nLc4Cer <=> UDP + Type II A antigen (R06187, EC 2.4.1.40). Catalysed by histo-blood group ABO system transferase: ABO.
Gal-TypeIIA glycolipid <=> Type IIIH glycolipid. GDP-L-fucose + Gal-TypeIIA glycolipid <=> GDP + Type IIIH glycolipid (R06031, EC 2.4.1.69). Catalysed by galactoside 2-L-fucosyltransferase 1/2: 136157527.
Type IIIH glycolipid <=> Type IIIA glycolipid. UDP-N-acetyl-D-galactosamine + Type IIIH glycolipid <=> UDP + Type IIIA glycolipid (R06197, EC 2.4.1.40). Catalysed by histo-blood group ABO system transferase: ABO.
20-HETE <=> Arachidonate. Arachidonate + [Reduced NADPH---hemoprotein reductase] + Oxygen <=> 20-HETE + [Oxidized NADPH---hemoprotein reductase] + H2O (R07041, EC 1.14.14.80). Catalysed by long-chain fatty acid omega-monooxygenase: CYP2U1 (136147999).
11H-14,15-EETA <=> 15(S)-HPETE. 15(S)-HPETE <=> 11H-14,15-EETA (R07043, EC 1.14.14.1). Catalysed by cytochrome P450 family 2 subfamily J: 136163975, 136164024.
15(S)-HPETE <=> Arachidonate. Arachidonate + Oxygen <=> 15(S)-HPETE (R01593, EC 1.13.11.33). Catalysed by arachidonate 15-lipoxygenase: ALOX15; arachidonate 15-lipoxygenase (second type) / 8-lipoxygenase (S-type): 136149466.
15(S)-HPETE <=> (15S)-15-Hydroxy-5,8,11-cis-13-trans-eicosatetraenoate. 2 Glutathione + 15(S)-HPETE <=> Glutathione disulfide + (15S)-15-Hydroxy-5,8,11-cis-13-trans-eicosatetraenoate + H2O (R07035, EC 1.11.1.12). Catalysed by phospholipid-hydroperoxide glutathione peroxidase: GPX4.
15(S)-HPETE <=> 15H-11,12-EETA (R07042, EC 1.14.14.1). Catalysed by cytochrome P450 family 2 subfamily J: 136163975, 136164024.
15H-11,12-EETA <=> 11,12,15-THETA. 15H-11,12-EETA + H2O <=> 11,12,15-THETA (R07044, EC 1.14.14.1). Catalysed by cytochrome P450 family 2 subfamily J: 136163975, 136164024.
11H-14,15-EETA <=> 11,14,15-THETA. 11H-14,15-EETA + H2O <=> 11,14,15-THETA (R07045, EC 1.14.14.1). Catalysed by cytochrome P450 family 2 subfamily J: 136163975, 136164024.
19(S)-HETE <=> Arachidonate. Arachidonate + [Reduced NADPH---hemoprotein reductase] + Oxygen <=> 19(S)-HETE + [Oxidized NADPH---hemoprotein reductase] + H2O (R07046, EC 1.14.14.1, 1.14.14.80, 1.14.14.-). Catalysed by cytochrome P450 family 2 subfamily E1: CYP2E1 (136158385); cytochrome P450 family 2 subfamily J: 136163975, 136164024; long-chain fatty acid omega-monooxygenase: CYP2U1.
9(10)-EpOME <=> Linoleate. Linoleate + Oxygen + NADPH + H+ <=> 9(10)-EpOME + NADP+ + H2O (R07055, EC 1.14.14.1, 1.14.14.-). Catalysed by cytochrome P450 family 1 subfamily A2: CYP1A2; cytochrome P450 family 2 subfamily E1: CYP2E1; cytochrome P450 family 2 subfamily J: 136163975, 136164024.
12(13)-EpOME <=> Linoleate. Linoleate + Oxygen + NADPH + H+ <=> 12(13)-EpOME + NADP+ + H2O (R07056, EC 1.14.14.1, 1.14.14.-). Catalysed by cytochrome P450 family 1 subfamily A2: CYP1A2; cytochrome P450 family 2 subfamily E1: CYP2E1; cytochrome P450 family 2 subfamily J: 136163975, 136164024.
1-(1-Alkenyl)-sn-glycero-3-phosphoethanolamine <=> O-1-Alk-1-enyl-2-acyl-sn-glycero-3-phosphoethanolamine. O-1-Alk-1-enyl-2-acyl-sn-glycero-3-phosphoethanolamine + H2O <=> 1-(1-Alkenyl)-sn-glycero-3-phosphoethanolamine + Carboxylate (R07379, EC 3.1.1.4). Catalysed by secretory phospholipase A2: PLA2G1B, PLA2G3, PLA2G12A, 136157368, PLA2G12B, PLA2G2E, 136163064, 136163065, 136163066, PLA2G5, PLA2G2F, 136164074, 136164075, PLA2G2C; phospholipase B1, membrane-associated: PLB1; cytosolic phospholipase A2: PLA2G4A, PLA2G4F, PLA2G4B, PLA2G4D, PLA2G4E; calcium-independent phospholipase A2: PLA2G6; HRAS-like suppressor 3: 136169667.
1-(1-Alkenyl)-sn-glycero-3-phosphoethanolamine <=> 1-(1-Alkenyl)-sn-glycerol. 1-(1-Alkenyl)-sn-glycero-3-phosphoethanolamine + H2O <=> 1-(1-Alkenyl)-sn-glycerol + Ethanolamine phosphate (R07380, EC 3.1.4.-). Catalysed by ectonucleotide pyrophosphatase/phosphodiesterase family member 6: ENPP6 (136176911).
1-(1-Alkenyl)-sn-glycero-3-phosphoethanolamine <=> 1-(1-Alkenyl)-sn-glycero-3-phosphate. 1-(1-Alkenyl)-sn-glycero-3-phosphoethanolamine + H2O <=> 1-(1-Alkenyl)-sn-glycero-3-phosphate + Ethanolamine (R07388, EC 3.1.4.39). Catalysed by ectonucleotide pyrophosphatase/phosphodiesterase family member 2: ENPP2 (136144964); lysophospholipase D: GDPD1 (136149805), GDPD3 (136160649).
(R)-Lipoate <=> Lipoyl-AMP. ATP + (R)-Lipoate <=> Diphosphate + Lipoyl-AMP (R07770, EC 6.3.1.20). Catalysed by medium-chain acyl-CoA ligase / lipoate-activating enzyme: ACSM1.
4-Fluoromuconolactone <=> 2-Maleylacetate. 4-Fluoromuconolactone + H2O <=> 2-Maleylacetate + Hydrofluoric acid (R08121, EC 3.1.1.45). Catalysed by carboxymethylenebutenolidase: CMBL.
9-cis-Retinol <=> 9-cis-Retinal. 9-cis-Retinol + NAD+ <=> 9-cis-Retinal + NADH + H+ (R08382, EC 1.1.1.315). Catalysed by 11-cis-retinol dehydrogenase / 3alpha-hydroxysteroid dehydrogenase: RDH5.
9-cis-Retinal <=> 9-cis-Retinoic acid. 9-cis-Retinal + Oxygen + H2O <=> 9-cis-Retinoic acid + Hydrogen peroxide (R08384, EC 1.2.3.1). Catalysed by aldehyde oxidase: 136163260, 136165012.
9-cis-Retinal <=> 9-cis-Retinoic acid. 9-cis-Retinal + NAD+ + H2O <=> 9-cis-Retinoic acid + NADH + H+ (R08385, EC 1.2.1.36). Catalysed by retinal dehydrogenase: ALDH1A3, ALDH1A1, ALDH1A2.
9-cis-Retinol <=> 9-cis-Retinal. 9-cis-Retinol + NADP+ <=> 9-cis-Retinal + NADPH + H+ (R08383, EC 1.1.1.-). Catalysed by dehydrogenase/reductase SDR family member 4: 136171725; retinol dehydrogenase 11: RDH11; retinol dehydrogenase 12: RDH12.
5alpha-Pregnane-3,20-dione <=> Allopregnanolone. 5alpha-Pregnane-3,20-dione + NADPH + H+ <=> Allopregnanolone + NADP+ (R08957, EC 1.1.1.213). Catalysed by aldo-keto reductase family 1 member C3: 136157852, 136159314.
5alpha-Pregnan-20alpha-ol-3-one <=> 5alpha-Pregnane-3alpha,20alpha-diol. 5alpha-Pregnan-20alpha-ol-3-one + NADPH + H+ <=> 5alpha-Pregnane-3alpha,20alpha-diol + NADP+ (R08960, EC 1.1.1.213). Catalysed by aldo-keto reductase family 1 member C3: 136157852, 136159314.
N-Acetyl-D-galactosamine <=> N-Acetyl-alpha-D-galactosamine 1-phosphate. N-Acetyl-D-galactosamine + ATP <=> N-Acetyl-alpha-D-galactosamine 1-phosphate + ADP (R08967, EC 2.7.1.157). Catalysed by N-acetylgalactosamine kinase: GALK2 (136172433).
Links Long-chain acyl-CoA and CoA. Long-chain acyl-CoA + H2O <=> Long-chain fatty acid + CoA (R09450, EC 3.1.2.2). Catalysed by acyl-coenzyme A thioesterase 1/2/4: 136171497, 136171498; acyl-coenzyme A thioesterase THEM4: THEM4 (136145567); acyl-coenzyme A thioesterase 7: ACOT7; acyl-coenzyme A thioesterase THEM5: THEM5 (136176781); acyl-coenzyme A thioesterase MBLAC2: MBLAC2 (136168970).
Prostaglandin F2alpha <=> Prostaglandin H2. Thioredoxin + Prostaglandin H2 <=> Thioredoxin disulfide + Prostaglandin F2alpha (R09506, EC 1.11.1.20). Catalysed by prostamide/prostaglandin F2alpha synthase: PRXL2B (136169093).
FADH2 <=> FAD. FAD + NADPH + H+ <=> FADH2 + NADP+ (R09520, EC 1.5.1.30). Catalysed by biliverdin reductase / flavin reductase: BLVRB.
Phosphatidylinositol-3,4,5-trisphosphate <=> 1-Phosphatidyl-1D-myo-inositol 3,4-bisphosphate. Phosphatidylinositol-3,4,5-trisphosphate + H2O <=> 1-Phosphatidyl-1D-myo-inositol 3,4-bisphosphate + Orthophosphate (R09827, EC 3.1.3.36, 3.1.3.86). Catalysed by inositol polyphosphate 5-phosphatase INPP5B/F: OCRL, INPP5B; phosphatidylinositol-3,4,5-trisphosphate 5-phosphatase 1: INPP5D (136164905); phosphatidylinositol-3,4,5-trisphosphate 5-phosphatase 2: INPPL1 (136173997); inositol polyphosphate 5-phosphatase INPP5E: INPP5E; synaptojanin: SYNJ1, SYNJ2.
Leukotriene C4 <=> Leukotriene D4. Leukotriene C4 + H2O <=> Leukotriene D4 + L-Glutamate (R09875, EC 3.4.19.14). Catalysed by gamma-glutamyltranspeptidase / glutathione hydrolase / leukotriene-C4 hydrolase: GGT1, GGT5.
2,3-Epoxymenaquinone <=> Menaquinol. 2,3-Epoxymenaquinone + Gla protein + H2O <=> Menaquinol + Gla protein precursor + CO2 + Oxygen (R09991, EC 4.1.1.90). Catalysed by vitamin K-dependent gamma-carboxylase: GGCX.
2,3-Epoxymenaquinone <=> Menaquinone. 2,3-Epoxymenaquinone + Dithiothreitol <=> Menaquinone + Oxidized dithiothreitol + H2O (R09992, EC 1.17.4.4). Catalysed by vitamin-K-epoxide reductase (warfarin-sensitive): VKORC1, VKORC1L1.
Linamarin <=> Acetone cyanohydrin. Linamarin + H2O <=> Acetone cyanohydrin + beta-D-Glucose (R10040, EC 3.2.1.21). Catalysed by beta-glucosidase: 136147905.
N-Acetylaspartylglutamylglutamate <=> N-Acetylaspartylglutamate. N-Acetylaspartylglutamylglutamate + H2O <=> N-Acetylaspartylglutamate + L-Glutamate (R10688, EC 3.4.17.21). Catalysed by glutamate carboxypeptidase II (folate hydrolase 1): FOLH1 (136169068).
N-Acetylaspartylglutamate <=> N-Acetyl-L-aspartate. ATP + N-Acetyl-L-aspartate + L-Glutamate <=> ADP + Orthophosphate + N-Acetylaspartylglutamate (R10678, EC 6.3.2.41, 6.3.2.42). Catalysed by beta-citrylglutamate/N-acetylaspartylglutamate synthase: RIMKLB; N-acetylaspartylglutamate/N-acetylaspartylglutamylglutamate synthase: RIMKLA (136164633).
N-Acetylaspartylglutamate <=> N-Acetyl-L-aspartate. N-Acetylaspartylglutamate + H2O <=> N-Acetyl-L-aspartate + L-Glutamate (R10687, EC 3.4.17.21). Catalysed by glutamate carboxypeptidase II (folate hydrolase 1): FOLH1.
N-Acetylaspartylglutamylglutamate <=> N-Acetylaspartylglutamate. ATP + N-Acetylaspartylglutamate + L-Glutamate <=> ADP + Orthophosphate + N-Acetylaspartylglutamylglutamate (R10693, EC 6.3.2.42). Catalysed by N-acetylaspartylglutamate/N-acetylaspartylglutamylglutamate synthase: RIMKLA.
Very-long-chain (3R)-3-hydroxyacyl-CoA <=> Very-long-chain 3-oxoacyl-CoA. Very-long-chain (3R)-3-hydroxyacyl-CoA + NADP+ <=> Very-long-chain 3-oxoacyl-CoA + NADPH + H+ (R10826, EC 1.1.1.330). Catalysed by 17beta-estradiol 17-dehydrogenase / very-long-chain 3-oxoacyl-CoA reductase: 136158820, HSD17B12.
Very-long-chain (3R)-3-hydroxyacyl-CoA <=> Very-long-chain trans-2,3-dehydroacyl-CoA. Very-long-chain (3R)-3-hydroxyacyl-CoA <=> Very-long-chain trans-2,3-dehydroacyl-CoA + H2O (R10827, EC 4.2.1.134). Catalysed by very-long-chain (3R)-3-hydroxyacyl-CoA dehydratase: HACD4 (136148445), HACD1 (136159228), HACD3 (136171613), HACD2 (136173393).
1-Phosphatidyl-1D-myo-inositol 3,5-bisphosphate <=> 1-Phosphatidyl-1D-myo-inositol 5-phosphate. 1-Phosphatidyl-1D-myo-inositol 3,5-bisphosphate + H2O <=> 1-Phosphatidyl-1D-myo-inositol 5-phosphate + Orthophosphate (R10928, EC 3.1.3.95). Catalysed by myotubularin: MTM1; myotubularin-related protein 1/2: MTMR1 (136154280), MTMR2 (136174118); myotubularin-related protein 3/4: MTMR3 (136145441), MTMR4 (136149296); myotubularin-related protein 6/7/8: MTMR7 (136143867), MTMR6 (136144115), MTMR8 (136153983); myotubularin-related protein 14: MTMR14 (136166647).
1-Phosphatidyl-1D-myo-inositol 5-phosphate <=> 1-Phosphatidyl-D-myo-inositol 4,5-bisphosphate. ATP + 1-Phosphatidyl-1D-myo-inositol 5-phosphate <=> ADP + 1-Phosphatidyl-D-myo-inositol 4,5-bisphosphate (R05803, EC 2.7.1.149). Catalysed by 1-phosphatidylinositol-5-phosphate 4-kinase: PIP4K2B (136150233), PIP4K2A (136159176), PIP4K2C (136167286).
(S)-2-Aminobutanoate <=> 2-Oxobutanoate. (S)-2-Aminobutanoate + 2-Oxoglutarate <=> 2-Oxobutanoate + L-Glutamate (R10991, EC 2.6.1.42). Catalysed by branched-chain amino acid aminotransferase: BCAT2, BCAT1.
(S)-2-Aminobutanoate <=> 2-Oxobutanoate. L-Alanine + 2-Oxobutanoate <=> Pyruvate + (S)-2-Aminobutanoate (R10992, EC 2.6.1.44). Catalysed by alanine-glyoxylate transaminase / (R)-3-amino-2-methylpropionate-pyruvate transaminase: AGXT2.
(S)-2-Aminobutanoate <=> gamma-L-Glutamyl-L-2-aminobutyrate. ATP + L-Glutamate + (S)-2-Aminobutanoate <=> ADP + Orthophosphate + gamma-L-Glutamyl-L-2-aminobutyrate (R10993, EC 6.3.2.2). Catalysed by glutamate---cysteine ligase catalytic subunit: GCLC; glutamate---cysteine ligase regulatory subunit: GCLM.
gamma-L-Glutamyl-L-2-aminobutyrate <=> Ophthalmate. ATP + gamma-L-Glutamyl-L-2-aminobutyrate + Glycine <=> ADP + Orthophosphate + Ophthalmate (R10994, EC 6.3.2.3). Catalysed by glutathione synthase: GSS.
Isomaltose <=> D-Glucose. Isomaltose + H2O <=> alpha-D-Glucose + D-Glucose (R01718, EC 3.2.1.10). Catalysed by sucrase-isomaltase: SI.
1-Phosphatidyl-1D-myo-inositol 3,5-bisphosphate <=> 1-Phosphatidyl-1D-myo-inositol 3-phosphate. 1-Phosphatidyl-1D-myo-inositol 3,5-bisphosphate + H2O <=> 1-Phosphatidyl-1D-myo-inositol 3-phosphate + Orthophosphate (R12124, EC 3.1.3.-). Catalysed by phosphatidylinositol 3,5-bisphosphate 5-phosphatase: FIG4 (136150659).
Polyprenol <=> Dolichol. Dolichol + NADP+ <=> Polyprenol + NADPH + H+ (R12299, EC 1.3.1.94). Catalysed by 3-oxo-5-alpha-steroid 4-dehydrogenase 3 / polyprenol reductase: SRD5A3.
Dolichol <=> Dolichyl phosphate. CTP + Dolichol <=> CDP + Dolichyl phosphate (R01018, EC 2.7.1.108). Catalysed by dolichol kinase: DOLK (136163719).
Dolichol <=> Dolichal. Dolichol + NADP+ <=> Dolichal + NADPH + H+ (R13403, EC 1.1.1.441). Catalysed by polyprenol dehydrogenase [NAD(P)H]: DHRSX (136153250).
Dolichal <=> ditrans,polycis-Polyprenal. Dolichal + NADP+ <=> ditrans,polycis-Polyprenal + NADPH + H+ (R13444, EC 1.3.1.94). Catalysed by 3-oxo-5-alpha-steroid 4-dehydrogenase 3 / polyprenol reductase: SRD5A3.
C22972 <=> C22966 + Hexadecanoic acid. C22972 + H2O <=> C22966 + Hexadecanoic acid (R12687, EC 3.-.-.-). Catalysed by GPI inositol-deacylase: PGAP1.
C22966 <=> C22967. C22966 + H2O <=> C22967 + Unsaturated fatty acid (R13395, EC 3.1.1.-). Catalysed by post-GPI attachment to proteins factor 3: PGAP3.
Daidzin <=> Daidzein. Daidzin + H2O <=> Daidzein + beta-D-Glucose (R13051, EC 3.2.1.21). Catalysed by beta-glucosidase: 136147905.
Sialyl-3-paragloboside <=> IV4GalNAcb-SPG ganglioside. Sialyl-3-paragloboside + UDP-N-acetyl-D-galactosamine <=> IV4GalNAcb-SPG ganglioside + UDP (R13169, EC 2.4.1.165). Catalysed by beta-1,4-N-acetylgalactosaminyltransferase 2: B4GALNT2 (136149100).
Globo-H <=> Globo-A. Globo-H + UDP-N-acetyl-D-galactosamine <=> Globo-A + UDP (R13171, EC 2.4.1.40). Catalysed by histo-blood group ABO system transferase: ABO.
Globo-H <=> Globo-B. Globo-H + UDP-D-galactose <=> Globo-B + UDP (R13172, EC 2.4.1.37). Catalysed by histo-blood group ABO system transferase: ABO.
(GlcN)1 (Man)3 (EtN)2 (P)2 (protein)1 (Ino-P)1 <=> (GalNAc)1 (GlcN)1 (Man)3 (EtN)2 (P)2 (protein)1 (Ino-P)1. UDP-N-acetyl-D-galactosamine + G13046 <=> UDP + G13350 (R13390). Catalysed by post-GPI attachment to proteins factor 4: PGAP4 (136143871).
(GalNAc)1 (GlcN)1 (Man)3 (EtN)2 (P)2 (protein)1 (Ino-P)1 <=> (Gal)1 (GalNAc)1 (GlcN)1 (Man)3 (EtN)2 (P)2 (protein)1 (Ino-P)1. UDP-D-galactose + G13350 <=> UDP + G13351 (R13391, EC 2.4.1.62). Catalysed by ganglioside galactosyltransferase: B3GALT4.
Polyprenol <=> ditrans,polycis-Polyprenal. Polyprenol + NAD+ <=> ditrans,polycis-Polyprenal + NADH + H+ (R13402, EC 1.1.1.441). Catalysed by polyprenol dehydrogenase [NAD(P)H]: DHRSX.
Acyl-[acyl-carrier protein] + Malonyl-[acyl-carrier protein] <=> 3-Oxoacyl-[acyl-carrier protein] + CO2 + Acyl-carrier protein (R02768, EC 2.3.1.179). Catalysed by 3-oxoacyl-[acyl-carrier-protein] synthase II: OXSM.

Other genes on the map:
UQCRFS1 (136160821): ubiquinol-cytochrome c reductase iron-sulfur subunit [K00411; EC 7.1.1.8]
CYTB (805182): ubiquinol-cytochrome c reductase cytochrome b subunit [K00412]
CYC1 (136144843): ubiquinol-cytochrome c reductase cytochrome c1 subunit [K00413]
UQCRC1 (136166858): ubiquinol-cytochrome c reductase core subunit 1 [K00414]
UQCRC2 (136160592): ubiquinol-cytochrome c reductase core subunit 2 [K00415]
UQCRH (136152488): ubiquinol-cytochrome c reductase subunit 6 [K00416]
136170731: cytochrome b-c1 complex subunit 7 [K00417]
UQCRQ (136156105): ubiquinol-cytochrome c reductase subunit 8 [K00418]
UQCR10 (136145734): ubiquinol-cytochrome c reductase subunit 9 [K00419]
UQCR11 (136156090): ubiquinol-cytochrome c reductase subunit 10 [K00420]
SCD5 (136152946): stearoyl-CoA desaturase (Delta-9 desaturase) [K00507; EC 1.14.19.1]
SCD (136160050): stearoyl-CoA desaturase (Delta-9 desaturase) [K00507; EC 1.14.19.1]
B3GAT1 (136174200): galactosylgalactosylxylosylprotein 3-beta-glucuronosyltransferase 1 [K00735; EC 2.4.1.135]
ST6GAL2 (136164352): beta-galactoside alpha-2,6-sialyltransferase (sialyltransferase 2) [K00779; EC 2.4.3.1]
ATP4A (136161184): H+/K+-exchanging ATPase subunit alpha [K01542; EC 7.2.2.19]
ATP4B (136144177): H+/K+-exchanging ATPase subunit beta [K01543; EC 7.2.2.19]
ATP12A (136144082): non-gastric H+/K+-exchanging ATPase [K01544; EC 7.2.2.19]
GLCE (136171531): heparosan-N-sulfate-glucuronate 5-epimerase [K01793; EC 5.1.3.17]
ATP8 (805174): F-type H+-transporting ATPase subunit 8 [K02125]
ATP6 (805175): F-type H+-transporting ATPase subunit a [K02126]
ATP5PB (136147623): F-type H+-transporting ATPase subunit b [K02127]
ATP5MC1 (136149980): F-type H+-transporting ATPase subunit c [K02128]
ATP5MC3 (136165396): F-type H+-transporting ATPase subunit c [K02128]
ATP5MC2 (136167081): F-type H+-transporting ATPase subunit c [K02128]
ATP5MF (136160328): F-type H+-transporting ATPase subunit f [K02130]
ATP5PF (136152264): F-type H+-transporting ATPase subunit 6 [K02131]
ATP5F1A (136166443): F-type H+-transporting ATPase subunit alpha [K02132]
ATP5F1B (136167319): F-type H+-transporting ATPase subunit beta [K02133; EC 7.1.2.2]
ATP5F1D (136156077): F-type H+-transporting ATPase subunit delta [K02134]
ATP5F1E (136159452): F-type H+-transporting ATPase subunit epsilon [K02135]
ATP5F1C (136159131): F-type H+-transporting ATPase subunit gamma [K02136]
ATP5PO (136152423): F-type H+-transporting ATPase subunit O [K02137]
ATP5PD (136149803): F-type H+-transporting ATPase subunit d [K02138]
ATP5MG (136174390): F-type H+-transporting ATPase subunit g [K02140]
ATP6V1H (136144947): V-type H+-transporting ATPase subunit H [K02144]
ATP6V1A (136173645): V-type H+-transporting ATPase subunit A [K02145; EC 7.1.2.2]
ATP6V0D2 (136144990): V-type H+-transporting ATPase subunit d [K02146]
ATP6V0D1 (136161070): V-type H+-transporting ATPase subunit d [K02146]
ATP6V1B1 (136164489): (RefSeq) V-type proton ATPase subunit B, kidney isoform [K02147]
ATP6V1B2 (136176591): (RefSeq) V-type proton ATPase subunit B, brain isoform [K02147]
ATP6V1C1 (136144809): V-type H+-transporting ATPase subunit C [K02148]
ATP6V1C2 (136163838): V-type H+-transporting ATPase subunit C [K02148]
ATP6V1D (136171473): V-type H+-transporting ATPase subunit D [K02149]
ATP6V1E2 (136164414): V-type H+-transporting ATPase subunit E [K02150]
ATP6V1E1 (136173578): V-type H+-transporting ATPase subunit E [K02150]
ATP6V1F (136170750): V-type H+-transporting ATPase subunit F [K02151]
136147861: V-type H+-transporting ATPase subunit G [K02152]
ATP6V1G2 (136151703): V-type H+-transporting ATPase subunit G [K02152]
ATP6V1G3 (136169657): V-type H+-transporting ATPase subunit G [K02152]
ATP6V1G1 (136176483): V-type H+-transporting ATPase subunit G [K02152]
ATP6V0E1 (136146373): V-type H+-transporting ATPase subunit e [K02153]
ATP6V0E2 (136170851): V-type H+-transporting ATPase subunit e [K02153]
ATP6V0A2 (136146065): (RefSeq) V-type proton ATPase 116 kDa subunit a 2 [K02154]
ATP6V0A1 (136150270): (RefSeq) V-type proton ATPase 116 kDa subunit a 1 isoform X1 [K02154]
TCIRG1 (136169810): (RefSeq) V-type proton ATPase 116 kDa subunit a 3 [K02154]
ATP6V0A4 (136170717): (RefSeq) V-type proton ATPase 116 kDa subunit a 4 isoform X1 [K02154]
ATP6V0C (136160448): V-type H+-transporting ATPase 16kDa proteolipid subunit [K02155]
COX1 (805183): cytochrome c oxidase subunit 1 [K02256; EC 7.1.1.9]
COX11 (136148925): cytochrome c oxidase assembly protein subunit 11 [K02258]
COX17 (136173491): cytochrome c oxidase assembly protein subunit 17 [K02260]
COX3 (805176): cytochrome c oxidase subunit 3 [K02262]
COX4I2 (136159494): cytochrome c oxidase subunit 4 [K02263]
COX4I1 (136160898): cytochrome c oxidase subunit 4 [K02263]
COX5A (136147228): cytochrome c oxidase subunit 5a [K02264]
136149579: cytochrome c oxidase subunit 5b [K02265]
COX5B (136164587): cytochrome c oxidase subunit 5b [K02265]
COX6A1 (136146129): cytochrome c oxidase subunit 6a [K02266]
136149523: cytochrome c oxidase subunit 6a [K02266]
COX6A2 (136160707): cytochrome c oxidase subunit 6a [K02266]
COX6B1 (136161278): cytochrome c oxidase subunit 6b [K02267]
COX6B2 (136161746): cytochrome c oxidase subunit 6b [K02267]
COX6C (136144996): cytochrome c oxidase subunit 6c [K02268]
COX7A2 (136150682): cytochrome c oxidase subunit 7a [K02270]
COX7A1 (136161265): cytochrome c oxidase subunit 7a [K02270]
COX7A2L (136164438): cytochrome c oxidase subunit 7a [K02270]
COX7B2 (136148074): cytochrome c oxidase subunit 7b [K02271]
COX7B (136154113): cytochrome c oxidase subunit 7b [K02271]
136162852: cytochrome c oxidase subunit 7c [K02272]
COX7C (136168907): cytochrome c oxidase subunit 7c [K02272]
COX8A (136168828): cytochrome c oxidase subunit 8 [K02273]
FUOM (136160230): L-fucose mutarotase [K02431; EC 5.1.3.29]
NDST1 (136156281): heparan sulfate N-deacetylase/N-sulfotransferase NDST1 [K02576; EC 3.5.1.-, 2.8.2.8]
NDST2 (136159877): heparan sulfate N-deacetylase/N-sulfotransferase NDST2 [K02577; EC 3.5.1.-, 2.8.2.8]
136147998: heparan sulfate N-deacetylase/N-sulfotransferase NDST3 [K02578; EC 3.5.1.-, 2.8.2.8]
136148019: heparan sulfate N-deacetylase/N-sulfotransferase NDST4 [K02579; EC 3.5.1.-, 2.8.2.8]
SLC33A1 (136173285): MFS transporter, PAT family, solute carrier family 33 (acetyl-CoA transportor), member 1 [K03372; EC 2.3.1.-]
ATP6V0B (136164505): V-type H+-transporting ATPase 21kDa proteolipid subunit [K03661]
ATP6AP1 (136154087): V-type H+-transporting ATPase S1 subunit [K03662]
ST3GAL6 (136152308): N-acetyllactosaminide alpha-2,3-sialyltransferase (sialyltransferase 10) [K03792; EC 2.4.3.6]
NDUFS4 (136146377): NADH dehydrogenase (ubiquinone) Fe-S protein 4 [K03937]
NDUFS5 (136153846): NADH dehydrogenase (ubiquinone) Fe-S protein 5 [K03938]
NDUFS6 (136146561): NADH dehydrogenase (ubiquinone) Fe-S protein 6 [K03939]
NDUFV3 (136173219): NADH dehydrogenase (ubiquinone) flavoprotein 3 [K03944]
NDUFA1 (136153672): NADH dehydrogenase (ubiquinone) 1 alpha subcomplex subunit 1 [K03945]
136167645: NADH dehydrogenase (ubiquinone) 1 alpha subcomplex subunit 1 [K03945]
NDUFA2 (136156193): NADH dehydrogenase (ubiquinone) 1 alpha subcomplex subunit 2 [K03946]
NDUFA3 (136161775): NADH dehydrogenase (ubiquinone) 1 alpha subcomplex subunit 3 [K03947]
COXFA4L2 (136167300): NADH dehydrogenase (ubiquinone) 1 alpha subcomplex subunit 4 [K03948]
COXFA4 (136170873): NADH dehydrogenase (ubiquinone) 1 alpha subcomplex subunit 4 [K03948]
NDUFA5 (136170584): NADH dehydrogenase (ubiquinone) 1 alpha subcomplex subunit 5 [K03949]
NDUFA6 (136174697): NADH dehydrogenase (ubiquinone) 1 alpha subcomplex subunit 6 [K03950]
NDUFA7 (136155785): NADH dehydrogenase (ubiquinone) 1 alpha subcomplex subunit 7 [K03951]
NDUFA8 (136163809): NADH dehydrogenase (ubiquinone) 1 alpha subcomplex subunit 8 [K03952]
NDUFA9 (136173161): NADH dehydrogenase (ubiquinone) 1 alpha subcomplex subunit 9 [K03953]
NDUFA10 (136155449): NADH dehydrogenase (ubiquinone) 1 alpha subcomplex subunit 10 [K03954]
NDUFAB1 (136158519): NADH dehydrogenase (ubiquinone) 1 alpha/beta subcomplex 1, acyl-carrier protein [K03955]
NDUFA11 (136166757): NADH dehydrogenase (ubiquinone) 1 alpha subcomplex subunit 11 [K03956]
NDUFB1 (136147519): NADH dehydrogenase (ubiquinone) 1 beta subcomplex subunit 1 [K03957]
NDUFB2 (136170753): NADH dehydrogenase (ubiquinone) 1 beta subcomplex subunit 2 [K03958]
NDUFB3 (136165004): NADH dehydrogenase (ubiquinone) 1 beta subcomplex subunit 3 [K03959]
NDUFB4 (136173537): NADH dehydrogenase (ubiquinone) 1 beta subcomplex subunit 4 [K03960]
NDUFB5 (136173527): NADH dehydrogenase (ubiquinone) 1 beta subcomplex subunit 5 [K03961]
NDUFB6 (136148762): NADH dehydrogenase (ubiquinone) 1 beta subcomplex subunit 6 [K03962]
NDUFB7 (136155634): NADH dehydrogenase (ubiquinone) 1 beta subcomplex subunit 7 [K03963]
NDUFB8 (136160055): NADH dehydrogenase (ubiquinone) 1 beta subcomplex subunit 8 [K03964]
NDUFB9 (136145215): NADH dehydrogenase (ubiquinone) 1 beta subcomplex subunit 9 [K03965]
NDUFB10 (136160423): NADH dehydrogenase (ubiquinone) 1 beta subcomplex subunit 10 [K03966]
NDUFC1 (136146117): NADH dehydrogenase (ubiquinone) 1 subunit C1 [K03967]
NDUFC2 (136169307): NADH dehydrogenase (ubiquinone) 1 subunit C2 [K03968]
GPAA1 (136145016): GPI-anchor transamidase subunit GAA1 [K05289]
PIGK (136150032): GPI-anchor transamidase subunit K [K05290]
PIGS (136149750): GPI-anchor transamidase subunit S [K05291]
PIGT (136159634): GPI-anchor transamidase subunit T [K05292]
PIGU (136159530): GPI-anchor transamidase subunit U [K05293]
B4GALNT3 (136173364): beta-1,4-N-acetylgalactosaminyltransferase 3 [K09656; EC 2.4.1.244]
B4GALNT4 (136168913): beta-1,4-N-acetylgalactosaminyltransferase 4 [K09657; EC 2.4.1.244]
CHST8 (136158748): carbohydrate 4-sulfotransferase 8 [K09672; EC 2.8.2.-]
CHST9 (136167636): carbohydrate 4-sulfotransferase 9 [K09673; EC 2.8.2.-]
CHST10 (136164569): carbohydrate 3-sulfotransferase 10 [K09674; EC 2.8.2.-]
B3GAT2 (136150664): galactosylgalactosylxylosylprotein 3-beta-glucuronosyltransferase 2 [K10157; EC 2.4.1.135]
FADS1 (136169612): acyl-CoA (8-3)-desaturase (Delta-5 desaturase) [K10224; EC 1.14.19.44]
NDUFB11 (136153261): NADH dehydrogenase (ubiquinone) 1 beta subcomplex subunit 11 [K11351]
136161767: NADH dehydrogenase (ubiquinone) 1 alpha subcomplex subunit 12 [K11352]
NDUFA12 (136167058): NADH dehydrogenase (ubiquinone) 1 alpha subcomplex subunit 12 [K11352]
136172672: NADH dehydrogenase (ubiquinone) 1 alpha subcomplex subunit 12 [K11352]
NDUFA13 (136155528): NADH dehydrogenase (ubiquinone) 1 alpha subcomplex subunit 13 [K11353]
PDHX (136174106): dihydrolipoamide dehydrogenase-binding protein of pyruvate dehydrogenase complex [K13997]
PFKFB1 (136153890): 6-phosphofructo-2-kinase / fructose-2,6-biphosphatase 1 [K19028; EC 2.7.1.105, 3.1.3.46]
PFKFB2 (136169964): 6-phosphofructo-2-kinase / fructose-2,6-biphosphatase 2 [K19029; EC 2.7.1.105, 3.1.3.46]
PFKFB4 (136166860): 6-phosphofructo-2-kinase / fructose-2,6-biphosphatase 4 [K19030; EC 2.7.1.105, 3.1.3.46]

Modules complete in this genome:
Steroid hormone biosynthesis, cholesterol => pregnenolone => progesterone (M00107)
C21-Steroid hormone biosynthesis, progesterone => cortisol/cortisone (M00109)
Serine biosynthesis, glycerate-3P => serine (M00020)
GABA (gamma-Aminobutyrate) shunt (M00027)
Thyroid hormone biosynthesis, tyrosine => triiodothyronine/thyroxine (M00043)
C10-C20 isoprenoid biosynthesis, non-plant eukaryotes (M00367)
Urea cycle (M00029)
Methionine degradation (M00035)
Ubiquinone biosynthesis, eukaryotes, 4-hydroxybenzoate + polyprenyl-PP => ubiquinone (M00128)
Ascorbate biosynthesis, animals, glucose-1P => ascorbate (M00129)
Pyrimidine degradation, uracil => beta-alanine, thymine => 3-aminoisobutanoate (M00046)
De novo purine biosynthesis, PRPP + glutamine => IMP (M00048)
Adenine ribonucleotide biosynthesis, IMP => ADP,ATP (M00049)
Guanine ribonucleotide biosynthesis, IMP => GDP,GTP (M00050)
Pyrimidine ribonucleotide biosynthesis, UMP => UDP/UTP,CDP/CTP (M00052)
Inositol phosphate metabolism, PI=> PIP2 => Ins(1,4,5)P3 => Ins(1,3,4,5)P4 (M00130)
Inositol phosphate metabolism, Ins(1,3,4,5)P4 => Ins(1,3,4)P3 => myo-inositol (M00131)
Inositol phosphate metabolism, Ins(1,3,4)P3 => phytate (M00132)
Polyamine biosynthesis, arginine => ornithine => putrescine (M00134)
Lysine degradation, lysine => saccharopine => acetoacetyl-CoA (M00032)
Deoxyribonucleotide biosynthesis, ADP/GDP/CDP/UDP => dATP/dGTP/dCTP/dUTP (M00053)
Methionine salvage pathway (M00034)
Leucine degradation, leucine => acetoacetate + acetyl-CoA (M00036)
beta-Oxidation, acyl-CoA synthesis (M00086)
GABA biosynthesis, eukaryotes, putrescine => GABA (M00135)
Lactosylceramide biosynthesis (M00066)
C1-unit interconversion, eukaryotes (M00141)
N-glycan precursor biosynthesis (M00055)
O-glycan biosynthesis, mucin type core (M00056)
Glycosaminoglycan biosynthesis, linkage tetrasaccharide (M00057)
Glycosaminoglycan biosynthesis, chondroitin sulfate backbone (M00058)
Glycosaminoglycan biosynthesis, heparan sulfate backbone (M00059)
Cysteine biosynthesis, homocysteine + serine => cysteine (M00338)
Melatonin biosynthesis, animals, tryptophan => serotonin => melatonin (M00037)
Tryptophan metabolism, tryptophan => kynurenine => 2-aminomuconate (M00038)
Catecholamine biosynthesis, tyrosine => dopamine => noradrenaline => adrenaline (M00042)
Tyrosine degradation, tyrosine => homogentisate (M00044)
Histidine degradation, histidine => N-formiminoglutamate => glutamate (M00045)
Creatine pathway (M00047)
NADH dehydrogenase (ubiquinone) Fe-S protein/flavoprotein complex, mitochondria (M00143)
NADH dehydrogenase (ubiquinone) 1 alpha subcomplex (M00146)
NADH dehydrogenase (ubiquinone) 1 beta subcomplex (M00147)
Succinate dehydrogenase (ubiquinone) (M00148)
Citrate cycle, first carbon oxidation, oxaloacetate => 2-oxoglutarate (M00010)
Citrate cycle, second carbon oxidation, 2-oxoglutarate => oxaloacetate (M00011)
Glycolysis, core module involving three-carbon compounds (M00002)
Gluconeogenesis, oxaloacetate => fructose-6P (M00003)
Pentose phosphate pathway (Pentose phosphate cycle) (M00004)
PRPP biosynthesis, ribose-5P => PRPP (M00005)
Pentose phosphate pathway, oxidative phase, glucose-6P => ribulose-5P (M00006)
Glycolysis (Embden-Meyerhof pathway), glucose => pyruvate (M00001)
Glutathione biosynthesis, glutamate => glutathione (M00118)
Fatty acid elongation in endoplasmic reticulum (M00415)
Pentose phosphate pathway, non-oxidative phase, fructose-6P => ribose-5P (M00007)
Citrate cycle (TCA cycle, Krebs cycle) (M00009)
Cholecalciferol biosynthesis (M00103)
Conjugated bile acid biosynthesis, cholate => taurocholate/glycocholate (M00106)
Glucuronate pathway (uronate pathway) (M00014)
Proline biosynthesis, glutamate => proline (M00015)
Coenzyme A biosynthesis, pantothenate => CoA (M00120)
C5 isoprenoid biosynthesis, mevalonate pathway (M00095)
Acylglycerol degradation (M00098)
Sphingosine biosynthesis (M00099)
Sphingosine degradation (M00100)
Cholesterol biosynthesis, FPP => cholesterol (M00101)
Propanoyl-CoA metabolism, propanoyl-CoA => succinyl-CoA (M00741)
Cytochrome bc1 complex respiratory unit (M00151)
Cytochrome bc1 complex (M00152)
UDP-Glc biosynthesis, Glc => UDP-Glc (M00549)
Betaine biosynthesis, choline => betaine (M00555)
Glycine cleavage system (M00621)
Galactose degradation, Leloir pathway, galactose => alpha-D-glucose-1P (M00632)
UDP-Gal biosynthesis, Gal => UDP-Gal (M00554)
Sulfoglycolipids biosynthesis, ceramide/1-alkyl-2-acylglycerol => sulfatide/seminolipid (M00067)
Glycosphingolipid biosynthesis, globo-series, LacCer => Gb4Cer (M00068)
Glycosphingolipid biosynthesis, ganglio series, LacCer => GT3 (M00069)
Glycosphingolipid biosynthesis, lacto-series, LacCer => Lc4Cer (M00070)
Glycosphingolipid biosynthesis, neolacto-series, LacCer => nLc4Cer (M00071)
N-glycosylation by oligosaccharyltransferase (M00072)
N-glycan biosynthesis, complex type (M00075)
Dermatan sulfate degradation (M00076)
Chondroitin sulfate degradation (M00077)
V-type ATPase, eukaryotes (M00160)
Heparan sulfate degradation (M00078)
Keratan sulfate degradation (M00079)
Fatty acid biosynthesis, initiation (M00082)
Fatty acid biosynthesis, elongation (M00083)
Pyruvate oxidation, pyruvate => acetyl-CoA (M00307)
Fatty acid elongation in mitochondria (M00085)
beta-Oxidation (M00087)
Triacylglycerol biosynthesis (M00089)
Phosphatidylcholine (PC) biosynthesis, choline => PC (M00090)
Phosphatidylcholine (PC) biosynthesis, PE => PC (M00091)
Phosphatidylethanolamine (PE) biosynthesis, ethanolamine => PE (M00092)
Ceramide biosynthesis (M00094)
beta-Oxidation, peroxisome, VLCFA (M00861)
Fatty acid biosynthesis in mitochondria, animals (M00873)
Heme biosynthesis, animals and fungi, glycine => heme (M00868)
Tetrahydrobiopterin biosynthesis, GTP => BH4 (M00842)
Arginine biosynthesis, ornithine => arginine (M00844)
Glycogen degradation, glycogen => glucose-6P (M00855)
Glycogen biosynthesis, glucose-1P => glycogen/starch (M00854)
Lipoic acid biosynthesis, eukaryotes, octanoyl-ACP => dihydrolipoyl-H (M00882)
Lipoic acid biosynthesis, animals and bacteria, octanoyl-ACP => dihydrolipoyl-H => dihydrolipoyl-E2 (M00883)
Molybdenum cofactor biosynthesis, GTP => molybdenum cofactor (M00880)
UDP-GlcNAc biosynthesis, eukaryotes, Fru-6P => UDP-GlcNAc (M00892)
O-glycan biosynthesis, mannose type (core M3) (M00872)
beta-Oxidation, peroxisome, tri/dihydroxycholestanoyl-CoA => choloyl/chenodeoxycholoyl-CoA (M00862)
Pyrimidine deoxyribonucleotide biosynthesis, UDP => dTTP (M00938)
Proline degradation, proline => glutamate (M00970)
Proline metabolism (M00972)
Guanine ribonucleotide degradation, GMP => Urate (M00959)
CMP-Neu5Ac/Neu5Gc biosynthesis, animals, UDP-GlcNAc => CMP-Neu5Ac => CMP-Neu5Gc (M00955)
Betaine metabolism, animals, betaine => glycine (M00974)
Adenine ribonucleotide degradation, AMP => Urate (M00958)
NAD biosynthesis, tryptophan => quinolinate => NAD (M00912)
GDP-L-Fuc biosynthesis, GDP-Man => GDP-L-Fuc (M01016)
C19-Steroid hormone biosynthesis (androgen backdoor pathway), pregnenolone => androsterone => dihydrotestosterone (M00977)
GPI-anchor remodeling (M00983)
UDP-GlcNAc biosynthesis, GlcNAc => UDP-GlcNAc (M01003)
GDP-Man biosynthesis, Man => GDP-Man (M01015)
GDP-Man biosynthesis, Fru-6P => GDP-Man (M01000)
C19-Steroid hormone biosynthesis, pregnenolone => testosterone => dihydrotestosterone (M00976)
